Pathway: Biosynthesis of secondary metabolites - Bifidobacterium longum subsp. longum F8 (part 2 of 2)
KEGG pathway blg01110
Organism: Bifidobacterium longum subsp. longum F8 (Prokaryotes > Bacteria > Actinomycetota > Bifidobacterium)
Derived from the reference map by orthology, which does not show that the pathway is active here.

Further reactions:
* cis-beta-D-Glucosyl-2-hydroxycinnamate <=> cis-2-Hydroxycinnamate. cis-beta-D-Glucosyl-2-hydroxycinnamate + H2O <=> cis-2-Hydroxycinnamate + D-Glucose (R04998, EC 3.2.1.21). Catalysed by beta-glucosidase: BIL_02240, BIL_19840.
* Malonyl-CoA <=> Dodecanoyl-[acyl-carrier protein]. Malonyl-CoA + Acetyl-CoA <=> Dodecanoyl-[acyl-carrier protein] (R11671). Catalysed by 3-oxoacyl-[acyl-carrier protein] reductase: BIL_18180.
* L-Aspartate <=> Oxaloacetate. L-Aspartate + 2-Oxoglutarate <=> Oxaloacetate + L-Glutamate (R00355, EC 2.6.1.1). Catalysed by aspartate aminotransferase: BIL_05220; aspartate aminotransferase: BIL_10060.
* Pyruvate <=> Phosphoenolpyruvate. ATP + Pyruvate <=> ADP + Phosphoenolpyruvate (R00200, EC 2.7.1.40). Catalysed by pyruvate kinase: BIL_12170.
* Pyruvate <=> Acetyl-CoA. Pyruvate + CoA + NAD+ <=> Acetyl-CoA + CO2 + NADH + H+ (R00209, EC 1.2.1.104). Catalysed by dihydrolipoyl dehydrogenase: BIL_13020.
* L-Tyrosine <=> 3-(4-Hydroxyphenyl)pyruvate. L-Tyrosine + 2-Oxoglutarate <=> 3-(4-Hydroxyphenyl)pyruvate + L-Glutamate (R00734, EC 2.6.1.1, 2.6.1.9). Catalysed by aspartate aminotransferase: BIL_05220; histidinol-phosphate aminotransferase: BIL_06570; aspartate aminotransferase: BIL_10060.
* Dimethylallyl diphosphate <=> tRNA containing 6-isopentenyladenosine. Dimethylallyl diphosphate + tRNA adenine <=> Diphosphate + tRNA containing 6-isopentenyladenosine (R01122, EC 2.5.1.75). Catalysed by tRNA dimethylallyltransferase: BIL_07740.
* Dimethylallyl diphosphate <=> 1-Hydroxy-2-methyl-2-butenyl 4-diphosphate. Dimethylallyl diphosphate + 2 Oxidized ferredoxin + H2O <=> 1-Hydroxy-2-methyl-2-butenyl 4-diphosphate + 2 Reduced ferredoxin + 2 H+ (R08210, EC 1.17.7.4). Catalysed by 4-hydroxy-3-methylbut-2-en-1-yl diphosphate reductase: BIL_07270.
* L-Valine <=> 3-Methyl-2-oxobutanoic acid. L-Valine + Pyruvate <=> 3-Methyl-2-oxobutanoic acid + L-Alanine (R01215, EC 2.6.1.66). Catalysed by alanine-synthesizing transaminase: BIL_09320.
* 2-Oxoglutarate <=> Succinyl-CoA. 2-Oxoglutarate + CoA + NAD+ <=> Succinyl-CoA + CO2 + NADH + H+ (R08549, EC 1.2.1.105). Catalysed by dihydrolipoyl dehydrogenase: BIL_13020.
* L-Glutamate <=> 2-Oxoglutarate. 2 L-Glutamate + NADP+ <=> L-Glutamine + 2-Oxoglutarate + NADPH + H+ (R00114, EC 1.4.1.13). Catalysed by glutamate synthase (NADPH) small chain: BIL_10500.
* L-Glutamate <=> L-Glutamyl 5-phosphate. ATP + L-Glutamate <=> ADP + L-Glutamyl 5-phosphate (R00239, EC 2.7.2.11). Catalysed by glutamate 5-kinase: BIL_05230.
* 3-Phospho-D-glycerate <=> 3-Phospho-D-glyceroyl phosphate. ATP + 3-Phospho-D-glycerate <=> ADP + 3-Phospho-D-glyceroyl phosphate (R01512, EC 2.7.2.3). Catalysed by phosphoglycerate kinase: BIL_09270.
* 3-Phospho-D-glycerate <=> 3-Phosphonooxypyruvate. 3-Phospho-D-glycerate + NAD+ <=> 3-Phosphonooxypyruvate + NADH + H+ (R01513, EC 1.1.1.95). Catalysed by D-3-phosphoglycerate dehydrogenase / 2-oxoglutarate reductase: BIL_06750.
* L-Serine <=> Pyruvate. L-Serine <=> Pyruvate + Ammonia (R00220, EC 4.3.1.17, 4.3.1.19). Catalysed by L-serine dehydratase: BIL_12460; threonine dehydratase: BIL_20230.
* L-Serine <=> O-Phospho-L-serine. O-Phospho-L-serine + H2O <=> L-Serine + Orthophosphate (R00582, EC 3.1.3.3). Catalysed by phosphoserine phosphatase: BIL_01860.
* O-Phospho-L-serine <=> 3-Phosphonooxypyruvate. O-Phospho-L-serine + 2-Oxoglutarate <=> 3-Phosphonooxypyruvate + L-Glutamate (R04173, EC 2.6.1.52). Catalysed by phosphoserine aminotransferase: BIL_03590.
* L-Serine <=> L-Cysteine. L-Serine + Hydrogen sulfide <=> L-Cysteine + H2O (R00891, EC 4.2.1.22). Catalysed by cystathionine beta-synthase: BIL_13890.
* L-Serine <=> L-Cystathionine. L-Serine + L-Homocysteine <=> L-Cystathionine + H2O (R01290, EC 4.2.1.22). Catalysed by cystathionine beta-synthase: BIL_13890.
* L-Cystathionine <=> L-Homocysteine. L-Cystathionine + H2O <=> L-Homocysteine + Ammonia + Pyruvate (R01286, EC 4.4.1.13). Catalysed by cysteine-S-conjugate beta-lyase: BIL_00790; cysteine-S-conjugate beta-lyase: BIL_02010, BIL_05410.
* 2-(2'-Methylthio)ethylmalic acid <=> 3-(2'-Methylthio)ethylmalic acid (R08620, EC 4.2.1.170). Catalysed by 3-isopropylmalate/(R)-2-methylmalate dehydratase large subunit: BIL_05480.
* 2-Oxo-5-methylthiopentanoic acid <=> Homomethionine. 2-Oxo-5-methylthiopentanoic acid + L-Amino acid <=> Homomethionine + 2-Oxo acid (R08622, EC 2.6.1.-). Catalysed by branched-chain amino acid aminotransferase: BIL_10700.
* L-Homocysteine <=> L-Methionine. 5-Methyltetrahydropteroyltri-L-glutamate + L-Homocysteine <=> Tetrahydropteroyltri-L-glutamate + L-Methionine (R04405, EC 2.1.1.14). Catalysed by 5-methyltetrahydropteroyltriglutamate--homocysteine methyltransferase: BIL_10220.
* D-Glycerate <=> 2-Phospho-D-glycerate. D-Glycerate + ATP <=> 2-Phospho-D-glycerate + ADP (R08572, EC 2.7.1.165). Catalysed by glycerate 2-kinase: BIL_10630.
* 2-Phospho-D-glycerate <=> 3-Phospho-D-glycerate (R01518, EC 5.4.2.11). Catalysed by 2,3-bisphosphoglycerate-dependent phosphoglycerate mutase: BIL_03630, BIL_08200.
* Ammonia <=> L-Glutamine. L-Glutamine + H2O <=> L-Glutamate + Ammonia (R00256, EC 6.3.5.5). Catalysed by carbamoyl-phosphate synthase large subunit: BIL_00890.
* L-Proline <=> (S)-1-Pyrroline-5-carboxylate. L-Proline + NAD+ <=> (S)-1-Pyrroline-5-carboxylate + NADH + H+ (R01248, EC 1.5.1.2). Catalysed by pyrroline-5-carboxylate reductase: BIL_11550.
* L-Proline <=> (S)-1-Pyrroline-5-carboxylate. L-Proline + NADP+ <=> (S)-1-Pyrroline-5-carboxylate + NADPH + H+ (R01251, EC 1.5.1.2). Catalysed by pyrroline-5-carboxylate reductase: BIL_11550.
* Links sn-Glycerol 3-phosphate and Glycerol. sn-Glycerol 3-phosphate + H2O <=> Glycerol + Orthophosphate (R00841, EC 3.1.3.21). Catalysed by glycerol-1-phosphatase: BIL_12760.
* Links D-Glyceraldehyde and D-Glycerate. D-Glyceraldehyde + NAD+ + H2O <=> D-Glycerate + NADH + H+ (R01752, EC 1.2.1.3). Catalysed by aldehyde dehydrogenase (NAD+): BIL_13560.
* Phosphatidate <=> CDP-diacylglycerol. CTP + Phosphatidate <=> Diphosphate + CDP-diacylglycerol (R01799, EC 2.7.7.41). Catalysed by phosphatidate cytidylyltransferase: BIL_09030.
* L-Glutamate 5-semialdehyde <=> L-Glutamyl 5-phosphate. L-Glutamate 5-semialdehyde + Orthophosphate + NADP+ <=> L-Glutamyl 5-phosphate + NADPH + H+ (R03313, EC 1.2.1.41). Catalysed by glutamate-5-semialdehyde dehydrogenase: BIL_12600.
* N-Acetyl-L-glutamate 5-semialdehyde <=> N-Acetyl-L-glutamate 5-phosphate. N-Acetyl-L-glutamate 5-semialdehyde + Orthophosphate + NADP+ <=> N-Acetyl-L-glutamate 5-phosphate + NADPH + H+ (R03443, EC 1.2.1.38). Catalysed by N-acetyl-gamma-glutamyl-phosphate reductase: BIL_12920.
* D-Ribulose 5-phosphate <=> D-Xylulose 5-phosphate (R01529, EC 5.1.3.1). Catalysed by ribulose-phosphate 3-epimerase: BIL_09730.
* D-Fructose 1,6-bisphosphate <=> Glycerone phosphate + D-Glyceraldehyde 3-phosphate (R01068, EC 4.1.2.13). Catalysed by fructose-bisphosphate aldolase, class II: BIL_18580.
* D-Glyceraldehyde 3-phosphate <=> Glycerone phosphate (R01015, EC 5.3.1.1). Catalysed by triosephosphate isomerase (TIM): BIL_09280.
* D-Glyceraldehyde 3-phosphate <=> 3-Phospho-D-glyceroyl phosphate. D-Glyceraldehyde 3-phosphate + Orthophosphate + NAD+ <=> 3-Phospho-D-glyceroyl phosphate + NADH + H+ (R01061, EC 1.2.1.12). Catalysed by glyceraldehyde 3-phosphate dehydrogenase (phosphorylating): BIL_07290.
* D-Glyceraldehyde 3-phosphate + D-Fructose 6-phosphate <=> D-Erythrose 4-phosphate + D-Xylulose 5-phosphate. D-Fructose 6-phosphate + D-Glyceraldehyde 3-phosphate <=> D-Erythrose 4-phosphate + D-Xylulose 5-phosphate (R01067, EC 2.2.1.1). Catalysed by transketolase: BIL_09360.
* D-Glyceraldehyde 3-phosphate + Sedoheptulose 7-phosphate <=> D-Xylulose 5-phosphate + D-Ribose 5-phosphate. Sedoheptulose 7-phosphate + D-Glyceraldehyde 3-phosphate <=> D-Ribose 5-phosphate + D-Xylulose 5-phosphate (R01641, EC 2.2.1.1). Catalysed by transketolase: BIL_09360.
* D-Ribose 5-phosphate <=> 5-Phospho-alpha-D-ribose 1-diphosphate. ATP + D-Ribose 5-phosphate <=> AMP + 5-Phospho-alpha-D-ribose 1-diphosphate (R01049, EC 2.7.6.1). Catalysed by ribose-phosphate pyrophosphokinase: BIL_11940, BIL_17360.
* D-Ribose 5-phosphate <=> D-Ribulose 5-phosphate (R01056, EC 5.3.1.6). Catalysed by ribose 5-phosphate isomerase A: BIL_03930.
* D-Glyceraldehyde 3-phosphate + Sedoheptulose 7-phosphate <=> D-Erythrose 4-phosphate + D-Fructose 6-phosphate. Sedoheptulose 7-phosphate + D-Glyceraldehyde 3-phosphate <=> D-Erythrose 4-phosphate + D-Fructose 6-phosphate (R08575, EC 2.2.1.2). Catalysed by transaldolase: BIL_09350.
* 2-Oxoadipate <=> Glutaryl-CoA. 2-Oxoadipate + CoA + NAD+ <=> Glutaryl-CoA + CO2 + NADH + H+ (R01933, EC 1.2.1.-). Catalysed by dihydrolipoyl dehydrogenase: BIL_13020.
* Indole <=> L-Tryptophan. L-Serine + Indole <=> L-Tryptophan + H2O (R00674, EC 4.2.1.20). Catalysed by tryptophan synthase alpha chain: BIL_09750; tryptophan synthase beta chain: BIL_09760.
* Propanoyl-CoA <=> (S)-Methylmalonyl-CoA. ATP + Propanoyl-CoA + HCO3- <=> ADP + Orthophosphate + (S)-Methylmalonyl-CoA (R01859, EC 6.4.1.3). Catalysed by propionyl-CoA carboxylase beta subunit: BIL_04890; acetyl-CoA/propionyl-CoA/long-chain acyl-CoA carboxylase, biotin carboxylase, biotin carboxyl carrier protein: BIL_04900.
* Isocitrate <=> Oxalosuccinate. Isocitrate + NADP+ <=> Oxalosuccinate + NADPH + H+ (R01899, EC 1.1.1.42). Catalysed by isocitrate dehydrogenase: BIL_08930.
* Oxalosuccinate <=> 2-Oxoglutarate. Oxalosuccinate <=> 2-Oxoglutarate + CO2 (R00268, EC 1.1.1.42). Catalysed by isocitrate dehydrogenase: BIL_08930.
* D-Glucose 1-phosphate <=> alpha-D-Glucose 6-phosphate (R00959, EC 5.4.2.2). Catalysed by phosphoglucomutase: BIL_03870.
* alpha-D-Glucose 6-phosphate <=> beta-D-Glucose 6-phosphate (R02739, EC 5.3.1.9). Catalysed by glucose-6-phosphate isomerase: BIL_15370.
* beta-D-Glucose 6-phosphate <=> D-Glucono-1,5-lactone 6-phosphate. beta-D-Glucose 6-phosphate + NADP+ <=> D-Glucono-1,5-lactone 6-phosphate + NADPH + H+ (R02736, EC 1.1.1.363, 1.1.1.49). Catalysed by glucose-6-phosphate 1-dehydrogenase: BIL_17580.
* D-Glucono-1,5-lactone 6-phosphate <=> 6-Phospho-D-gluconate. D-Glucono-1,5-lactone 6-phosphate + H2O <=> 6-Phospho-D-gluconate (R02035, EC 3.1.1.31). Catalysed by 6-phosphogluconolactonase: BIL_17600.
* 6-Phospho-D-gluconate <=> D-Ribulose 5-phosphate. 6-Phospho-D-gluconate + NADP+ <=> D-Ribulose 5-phosphate + CO2 + NADPH + H+ (R01528, EC 1.1.1.44). Catalysed by 6-phosphogluconate dehydrogenase: BIL_17610.
* 6-Phospho-D-gluconate <=> D-Ribulose 5-phosphate. 6-Phospho-D-gluconate + NAD+ <=> D-Ribulose 5-phosphate + CO2 + NADH + H+ (R10221, EC 1.1.1.343). Catalysed by 6-phosphogluconate dehydrogenase: BIL_17610.
* beta-D-Glucose 6-phosphate <=> D-Glucono-1,5-lactone 6-phosphate. beta-D-Glucose 6-phosphate + NAD+ <=> D-Glucono-1,5-lactone 6-phosphate + NADH + H+ (R10907, EC 1.1.1.363). Catalysed by glucose-6-phosphate 1-dehydrogenase: BIL_17580.
* alpha-D-Glucose 6-phosphate <=> beta-D-Fructose 6-phosphate (R02740, EC 5.3.1.9). Catalysed by glucose-6-phosphate isomerase: BIL_15370.
* alpha-D-Glucose 6-phosphate <=> D-Fructose 6-phosphate (R13199, EC 5.3.1.9). Catalysed by glucose-6-phosphate isomerase: BIL_15370.
* D-Glucose 1-phosphate <=> D-Glucose 6-phosphate (R08639, EC 5.4.2.2). Catalysed by phosphoglucomutase: BIL_03870.
* D-Glucose 6-phosphate <=> D-Glucose. ATP + D-Glucose <=> ADP + D-Glucose 6-phosphate (R00299, EC 2.7.1.2). Catalysed by glucokinase: BIL_02990, BIL_07060.
* D-Gluconic acid <=> 6-Phospho-D-gluconate. ATP + D-Gluconic acid <=> ADP + 6-Phospho-D-gluconate (R01737, EC 2.7.1.12). Catalysed by gluconokinase: BIL_19320.
* D-Glucose 6-phosphate <=> D-Fructose 6-phosphate (R00771, EC 5.3.1.9). Catalysed by glucose-6-phosphate isomerase: BIL_15370.
* 1D-myo-Inositol 3-phosphate <=> myo-Inositol. 1D-myo-Inositol 3-phosphate + H2O <=> myo-Inositol + Orthophosphate (R01187, EC 3.1.3.25). Catalysed by myo-inositol-1(or 4)-monophosphatase: BIL_01820.
* Starch <=> D-Glucose 1-phosphate. Starch + Orthophosphate <=> Amylose + D-Glucose 1-phosphate (R02111, EC 2.4.1.1). Catalysed by glycogen phosphorylase: BIL_19060; 4-alpha-glucanotransferase: BIL_04440, BIL_18320.
* Starch <=> Maltose + Dextrin. Starch <=> Dextrin + Maltose (R02112, EC 3.2.1.133). Catalysed by cyclomaltodextrinase / maltogenic alpha-amylase / neopullulanase: BIL_11290.
* Maltodextrin <=> Maltose. Maltodextrin + H2O <=> Maltose (R11262, EC 3.2.1.133). Catalysed by cyclomaltodextrinase / maltogenic alpha-amylase / neopullulanase: BIL_11290.
* L-Homoserine <=> O-Succinyl-L-homoserine. Succinyl-CoA + L-Homoserine <=> CoA + O-Succinyl-L-homoserine (R01777, EC 2.3.1.46). Catalysed by homoserine O-succinyltransferase/O-acetyltransferase: BIL_16410.
* O-Succinyl-L-homoserine <=> Succinate + L-Cystathionine. O-Succinyl-L-homoserine + L-Cysteine <=> L-Cystathionine + Succinate (R03260, EC 2.5.1.48). Catalysed by cystathionine gamma-synthase: BIL_04560, BIL_13880.
* Succinate <=> Succinyl-CoA. ATP + Succinate + CoA <=> ADP + Orthophosphate + Succinyl-CoA (R00405, EC 6.2.1.5). Catalysed by succinyl-CoA synthetase alpha subunit: BIL_09510; succinyl-CoA synthetase beta subunit: BIL_09500.
* Succinate <=> Fumarate. Quinone + Succinate <=> Hydroquinone + Fumarate (R02164, EC 1.3.5.1). Catalysed by succinate dehydrogenase flavoprotein subunit: BIL_11660; succinate dehydrogenase iron-sulfur subunit: BIL_11670.
* L-Threonine <=> Glycine. L-Threonine <=> Glycine + Acetaldehyde (R00751, EC 4.1.2.48). Catalysed by threonine aldolase: BIL_13330.
* L-Threonine <=> 2-Oxobutanoate. L-Threonine <=> 2-Oxobutanoate + Ammonia (R00996, EC 4.3.1.19). Catalysed by threonine dehydratase: BIL_20230.
* Aminofructose 6-phosphate <=> Iminoerythrose 4-phosphate. Aminofructose 6-phosphate + D-Ribose 5-phosphate <=> Iminoerythrose 4-phosphate + Sedoheptulose 7-phosphate (R06590, EC 2.2.1.1). Catalysed by transketolase: BIL_09360.
* AMP <=> ADP. ATP + AMP <=> 2 ADP (R00127, EC 2.7.4.3). Catalysed by adenylate kinase: BIL_04150.
* IMP <=> Xanthosine 5'-phosphate. IMP + NAD+ + H2O <=> Xanthosine 5'-phosphate + NADH + H+ (R01130, EC 1.1.1.205). Catalysed by IMP dehydrogenase: BIL_02590.
* Xanthosine 5'-phosphate <=> Xanthine. Xanthosine 5'-phosphate + Diphosphate <=> Xanthine + 5-Phospho-alpha-D-ribose 1-diphosphate (R02142, EC 2.4.2.22, 2.4.2.8). Catalysed by hypoxanthine phosphoribosyltransferase: BIL_03080; xanthine phosphoribosyltransferase: BIL_11100.
* L-Asparagine <=> L-Aspartate. L-Asparagine + H2O <=> L-Aspartate + Ammonia (R00485, EC 3.5.1.1). Catalysed by L-asparaginase / beta-aspartyl-peptidase: BIL_13740.
* (S)-Lactate <=> Pyruvate. (S)-Lactate + NAD+ <=> Pyruvate + NADH + H+ (R00703, EC 1.1.1.27). Catalysed by L-lactate dehydrogenase: BIL_06700, BIL_09300.
* L-Leucine <=> 4-Methyl-2-oxopentanoate. L-Leucine + 2-Oxoglutarate <=> 4-Methyl-2-oxopentanoate + L-Glutamate (R01090, EC 2.6.1.42). Catalysed by branched-chain amino acid aminotransferase: BIL_10700.
* alpha-D-Glucose <=> beta-D-Glucose (R01602, EC 5.1.3.3). Catalysed by aldose 1-epimerase: BIL_07250, BIL_07260.
* beta-D-Glucose <=> beta-D-Glucose 6-phosphate. ATP + beta-D-Glucose <=> ADP + beta-D-Glucose 6-phosphate (R01600, EC 2.7.1.2). Catalysed by glucokinase: BIL_02990, BIL_07060.
* beta-D-Glucose <=> beta-D-Glucose 6-phosphate. Polyphosphate + beta-D-Glucose <=> Polyphosphate + beta-D-Glucose 6-phosphate (R02187, EC 2.7.1.63). Catalysed by polyphosphate glucokinase: BIL_01170.
* alpha-D-Glucose <=> alpha-D-Glucose 6-phosphate. ATP + alpha-D-Glucose <=> ADP + alpha-D-Glucose 6-phosphate (R01786, EC 2.7.1.2). Catalysed by glucokinase: BIL_02990, BIL_07060.
* alpha-D-Glucose <=> alpha-D-Glucose 6-phosphate. Polyphosphate + alpha-D-Glucose <=> Polyphosphate + alpha-D-Glucose 6-phosphate (R02189, EC 2.7.1.63). Catalysed by polyphosphate glucokinase: BIL_01170.
* N-Acetylornithine <=> N-Acetyl-L-glutamate 5-semialdehyde. N-Acetylornithine + 2-Oxoglutarate <=> N-Acetyl-L-glutamate 5-semialdehyde + L-Glutamate (R02283, EC 2.6.1.11). Catalysed by acetylornithine/N-succinyldiaminopimelate aminotransferase: BIL_12890.
* Prunasin <=> Mandelonitrile. Prunasin + H2O <=> Mandelonitrile + D-Glucose (R02558, EC 3.2.1.21). Catalysed by beta-glucosidase: BIL_02240, BIL_19840.
* Prunasin <=> Amygdalin. Prunasin + D-Glucose <=> Amygdalin + H2O (R02985, EC 3.2.1.21). Catalysed by beta-glucosidase: BIL_02240, BIL_19840.
* 5-Phosphoribosylamine <=> 5'-Phosphoribosylglycinamide. ATP + 5-Phosphoribosylamine + Glycine <=> ADP + Orthophosphate + 5'-Phosphoribosylglycinamide (R04144, EC 6.3.4.13). Catalysed by phosphoribosylamine---glycine ligase: BIL_13550.
* 5'-Phosphoribosyl-N-formylglycinamide <=> 2-(Formamido)-N1-(5'-phosphoribosyl)acetamidine. ATP + 5'-Phosphoribosyl-N-formylglycinamide + L-Glutamine + H2O <=> ADP + Orthophosphate + 2-(Formamido)-N1-(5'-phosphoribosyl)acetamidine + L-Glutamate (R04463, EC 6.3.5.3). Catalysed by phosphoribosylformylglycinamidine synthase: BIL_13380.
* 2-(Formamido)-N1-(5'-phosphoribosyl)acetamidine <=> Aminoimidazole ribotide. ATP + 2-(Formamido)-N1-(5'-phosphoribosyl)acetamidine <=> ADP + Orthophosphate + Aminoimidazole ribotide (R04208, EC 6.3.3.1). Catalysed by phosphoribosylformylglycinamidine cyclo-ligase: BIL_13540.
* Aminoimidazole ribotide <=> 5-Carboxyamino-1-(5-phospho-D-ribosyl)imidazole. ATP + Aminoimidazole ribotide + HCO3- <=> ADP + Orthophosphate + 5-Carboxyamino-1-(5-phospho-D-ribosyl)imidazole (R07404, EC 6.3.4.18). Catalysed by 5-(carboxyamino)imidazole ribonucleotide synthase: BIL_13610.
* 5-Carboxyamino-1-(5-phospho-D-ribosyl)imidazole <=> 1-(5-Phospho-D-ribosyl)-5-amino-4-imidazolecarboxylate (R07405, EC 5.4.99.18). Catalysed by 5-(carboxyamino)imidazole ribonucleotide mutase: BIL_13620.
* 1-(5-Phospho-D-ribosyl)-5-amino-4-imidazolecarboxylate <=> 1-(5'-Phosphoribosyl)-5-amino-4-(N-succinocarboxamide)-imidazole. ATP + 1-(5-Phospho-D-ribosyl)-5-amino-4-imidazolecarboxylate + L-Aspartate <=> ADP + Orthophosphate + 1-(5'-Phosphoribosyl)-5-amino-4-(N-succinocarboxamide)-imidazole (R04591, EC 6.3.2.6). Catalysed by phosphoribosylaminoimidazole-succinocarboxamide synthase: BIL_13370.
* 1-(5'-Phosphoribosyl)-5-amino-4-(N-succinocarboxamide)-imidazole <=> 1-(5'-Phosphoribosyl)-5-amino-4-imidazolecarboxamide. 1-(5'-Phosphoribosyl)-5-amino-4-(N-succinocarboxamide)-imidazole <=> Fumarate + 1-(5'-Phosphoribosyl)-5-amino-4-imidazolecarboxamide (R04559, EC 4.3.2.2). Catalysed by adenylosuccinate lyase: BIL_01770.
* 5'-Phosphoribosylglycinamide <=> 5'-Phosphoribosyl-N-formylglycinamide. Formate + ATP + 5'-Phosphoribosylglycinamide <=> ADP + Orthophosphate + 5'-Phosphoribosyl-N-formylglycinamide (R06974, EC 6.3.1.21). Catalysed by phosphoribosylglycinamide formyltransferase 2: BIL_13350.
* Very-long-chain acyl-CoA <=> Very-long-chain alpha-carboxyacyl-CoA. ATP + Very-long-chain acyl-CoA + HCO3- <=> ADP + Orthophosphate + Very-long-chain alpha-carboxyacyl-CoA (R13256, EC 6.4.1.-). Catalysed by acetyl-CoA/propionyl-CoA/long-chain acyl-CoA carboxylase, biotin carboxylase, biotin carboxyl carrier protein: BIL_04900.
* D-Fructose <=> D-Fructose 6-phosphate. ATP + D-Fructose <=> ADP + D-Fructose 6-phosphate (R00760, EC 2.7.1.4). Catalysed by fructokinase: BIL_07040.
* Sucrose <=> D-Fructose. Sucrose + H2O <=> D-Fructose + D-Glucose (R00801, EC 3.2.1.20, 3.2.1.26). Catalysed by alpha-glucosidase: BIL_18340, BIL_20200; beta-fructofuranosidase: BIL_00500.
* Enzyme N6-(dihydrolipoyl)lysine + NAD+ <=> Enzyme N6-(lipoyl)lysine + NADH + H+ (R07618, EC 1.8.1.4). Catalysed by dihydrolipoyl dehydrogenase: BIL_13020.

Modules complete in this genome:
* Leucine biosynthesis, 2-oxoisovalerate => 2-oxoisocaproate (M00432)
* dTDP-L-Rha biosynthesis, Glc-1P => dTDP-L-Rha (M00793)

Related pathways:
* Glycolysis / Gluconeogenesis; Citrate cycle (TCA cycle); Pentose phosphate pathway; Ascorbate and aldarate metabolism; Ubiquinone and other terpenoid-quinone biosynthesis; Arginine biosynthesis; Purine metabolism; Alanine, aspartate and glutamate metabolism; Glycine, serine and threonine metabolism; Monobactam biosynthesis; Cysteine and methionine metabolism; Valine, leucine and isoleucine degradation; Valine, leucine and isoleucine biosynthesis; Lysine biosynthesis; Carbapenem biosynthesis; Histidine metabolism; Tryptophan metabolism; Phenylalanine, tyrosine and tryptophan biosynthesis; Novobiocin biosynthesis; Cyanoamino acid metabolism; Starch and sucrose metabolism; Streptomycin biosynthesis; Polyketide sugar unit biosynthesis; Acarbose and validamycin biosynthesis; Glycerophospholipid metabolism; Glyoxylate and dicarboxylate metabolism; Butanoate metabolism; Riboflavin metabolism; Pantothenate and CoA biosynthesis; Terpenoid backbone biosynthesis; Biosynthesis of various plant secondary metabolites
